Generic genome-scale metabolic model of Homo sapiens (QuantitativeBiology/ai-hackathon-humangem): Carnitine shuttle (endoplasmic reticular)
Organism: Homo sapiens
131 reactions and 6 genes.

1. Acetyl-CoA:carnitine O-acetyltransferase, EC 2.3.1.7
   CoA + O-acetylcarnitine <=> acetyl-CoA + L-carnitine  (endoplasmic reticulum)
   Genes: CRAT
   Evidence: PMID 14598172, 2351134, 6361812, 8132483

2. solute carrier (L-carnitine)
   L-carnitine [cytosol] + O-acetylcarnitine [endoplasmic reticulum] <=> L-carnitine [endoplasmic reticulum] + O-acetylcarnitine [cytosol]
   Genes: SLC22A5
   Evidence: PMID 14598172, 18406340, 6361812, 8132483, 1735445, 1988962, 2351134, 2355017, 7892212

3. solute carrier (L-carnitine)
   L-carnitine [cytosol] + malonyl-carnitine [endoplasmic reticulum] <=> L-carnitine [endoplasmic reticulum] + malonyl-carnitine [cytosol]
   Genes: SLC25A20
   Evidence: PMID 14598172, 18406340, 6361812, 8132483, 1735445, 1988962, 2351134, 2355017, 7892212

4. palmitoyl-CoA:L-carnitine O-palmitoyltransferase, EC 2.3.1.7
   CoA + malonyl-carnitine <=> L-carnitine + malonyl-CoA  (endoplasmic reticulum)
   Genes: CRAT
   Evidence: PMID 1735445, 1988962, 2355017, 6361812, 7892212

5. solute carrier (dodecanoylcarnitine)
   dodecanoylcarnitine [endoplasmic reticulum] + L-carnitine [cytosol] <=> dodecanoylcarnitine [cytosol] + L-carnitine [endoplasmic reticulum]
   Genes: SLC22A5

6. carnitine O-acetyltransferase (dodecanoylcarnitine), EC 2.3.1.7
   CoA + dodecanoylcarnitine <=> lauroyl-CoA + L-carnitine  (endoplasmic reticulum)
   Genes: CRAT

7. solute carrier (L-carnitine)
   L-carnitine [cytosol] + tridecanoylcarnitine [endoplasmic reticulum] <=> L-carnitine [endoplasmic reticulum] + tridecanoylcarnitine [cytosol]
   Genes: SLC22A5

8. carnitine O-acetyltransferase (tridecanoylcarnitine), EC 2.3.1.7
   CoA + tridecanoylcarnitine <=> L-carnitine + tridecanoyl-CoA  (endoplasmic reticulum)
   Genes: CRAT

9. solute carrier (L-carnitine)
   L-carnitine [cytosol] + tetradecanoylcarnitine [endoplasmic reticulum] <=> L-carnitine [endoplasmic reticulum] + tetradecanoylcarnitine [cytosol]
   Genes: SLC22A5

10. carnitine O-acetyltransferase (tetradecanoylcarnitine), EC 2.3.1.7
   CoA + tetradecanoylcarnitine <=> L-carnitine + myristoyl-CoA  (endoplasmic reticulum)
   Genes: CRAT

11. solute carrier (L-carnitine)
   L-carnitine [cytosol] + tetradecenoylcarnitine(5) [endoplasmic reticulum] <=> L-carnitine [endoplasmic reticulum] + tetradecenoylcarnitine(5) [cytosol]
   Genes: SLC22A5

12. carnitine O-acetyltransferase ((9E)-tetradecenoyl-CoA), EC 2.3.1.7
   (9E)-tetradecenoyl-CoA + L-carnitine <=> CoA + tetradecenoylcarnitine(5)  (endoplasmic reticulum)
   Genes: CRAT

13. solute carrier (L-carnitine)
   L-carnitine [cytosol] + tetradecenoylcarnitine(7) [endoplasmic reticulum] <=> L-carnitine [endoplasmic reticulum] + tetradecenoylcarnitine(7) [cytosol]
   Genes: SLC22A5

14. carnitine O-acetyltransferase ((7Z)-tetradecenoyl-CoA), EC 2.3.1.7
   (7Z)-tetradecenoyl-CoA + L-carnitine <=> CoA + tetradecenoylcarnitine(7)  (endoplasmic reticulum)
   Genes: CRAT

15. solute carrier (L-carnitine)
   L-carnitine [cytosol] + tetradecenoylcarnitine(9) [endoplasmic reticulum] <=> L-carnitine [endoplasmic reticulum] + tetradecenoylcarnitine(9) [cytosol]
   Genes: SLC22A5

16. carnitine O-acetyltransferase (5-tetradecenoyl-CoA), EC 2.3.1.7
   5-tetradecenoyl-CoA + L-carnitine <=> CoA + tetradecenoylcarnitine(9)  (endoplasmic reticulum)
   Genes: CRAT

17. solute carrier (L-carnitine)
   L-carnitine [cytosol] + pentadecanoylcarnitine [endoplasmic reticulum] <=> L-carnitine [endoplasmic reticulum] + pentadecanoylcarnitine [cytosol]
   Genes: SLC22A5

18. carnitine O-acetyltransferase (pentadecanoylcarnitine), EC 2.3.1.7
   CoA + pentadecanoylcarnitine <=> L-carnitine + pentadecanoyl-CoA  (endoplasmic reticulum)
   Genes: CRAT

19. solute carrier (L-carnitine)
   L-carnitine [cytosol] + L-palmitoylcarnitine [endoplasmic reticulum] <=> L-carnitine [endoplasmic reticulum] + L-palmitoylcarnitine [cytosol]
   Genes: SLC22A5
   Evidence: PMID 14598172, 18406340, 6361812, 8132483, 1735445, 1988962, 2351134, 2355017, 7892212, 9399886

20. palmitoyl-CoA:L-carnitine O-palmitoyltransferase, EC 2.3.1.7
   CoA + L-palmitoylcarnitine <=> L-carnitine + palmitoyl-CoA  (endoplasmic reticulum)
   Genes: CRAT
   Evidence: PMID 1735445, 1988962, 2355017, 6361812, 7892212, 7711730

21. solute carrier (hexadecenoylcarnitine(9))
   hexadecenoylcarnitine(9) [endoplasmic reticulum] + L-carnitine [cytosol] <=> hexadecenoylcarnitine(9) [cytosol] + L-carnitine [endoplasmic reticulum]
   Genes: SLC22A5

22. carnitine O-acetyltransferase (7-hexadecenoyl-CoA), EC 2.3.1.7
   7-hexadecenoyl-CoA + L-carnitine <=> CoA + hexadecenoylcarnitine(9)  (endoplasmic reticulum)
   Genes: CRAT

23. solute carrier (L-carnitine)
   L-carnitine [cytosol] + palmitoleoyl-carnitine [endoplasmic reticulum] <=> L-carnitine [endoplasmic reticulum] + palmitoleoyl-carnitine [cytosol]
   Genes: SLC22A5
   Evidence: PMID 14598172, 18406340, 6361812, 8132483, 1735445, 1988962, 2351134, 2355017, 7892212

24. palmitoyl-CoA:L-carnitine O-palmitoyltransferase, EC 2.3.1.7
   CoA + palmitoleoyl-carnitine <=> L-carnitine + palmitoleoyl-CoA  (endoplasmic reticulum)
   Genes: CRAT
   Evidence: PMID 1735445, 1988962, 2355017, 6361812, 7892212

25. solute carrier (heptadecanoylcarnitine)
   heptadecanoylcarnitine [endoplasmic reticulum] + L-carnitine [cytosol] <=> heptadecanoylcarnitine [cytosol] + L-carnitine [endoplasmic reticulum]
   Genes: SLC22A5

26. carnitine O-acetyltransferase (heptadecanoylcarnitine), EC 2.3.1.7
   CoA + heptadecanoylcarnitine <=> heptadecanoyl-CoA + L-carnitine  (endoplasmic reticulum)
   Genes: CRAT

27. solute carrier (heptadecenoylcarnitine(7))
   heptadecenoylcarnitine(7) [endoplasmic reticulum] + L-carnitine [cytosol] <=> heptadecenoylcarnitine(7) [cytosol] + L-carnitine [endoplasmic reticulum]
   Genes: SLC22A5

28. carnitine O-acetyltransferase ((10Z)-heptadecenoyl-CoA), EC 2.3.1.7
   (10Z)-heptadecenoyl-CoA + L-carnitine <=> CoA + heptadecenoylcarnitine(7)  (endoplasmic reticulum)
   Genes: CRAT

29. solute carrier (heptadecenoylcarnitine(8))
   heptadecenoylcarnitine(8) [endoplasmic reticulum] + L-carnitine [cytosol] <=> heptadecenoylcarnitine(8) [cytosol] + L-carnitine [endoplasmic reticulum]
   Genes: SLC22A5

30. carnitine O-acetyltransferase (9-heptadecenoyl-CoA), EC 2.3.1.7
   9-heptadecenoyl-CoA + L-carnitine <=> CoA + heptadecenoylcarnitine(8)  (endoplasmic reticulum)
   Genes: CRAT

31. solute carrier (L-carnitine)
   L-carnitine [cytosol] + stearoylcarnitine [endoplasmic reticulum] <=> L-carnitine [endoplasmic reticulum] + stearoylcarnitine [cytosol]
   Genes: SLC22A5

32. carnitine O-acetyltransferase (stearoylcarnitine), EC 2.3.1.7
   CoA + stearoylcarnitine <=> L-carnitine + stearoyl-CoA  (endoplasmic reticulum)
   Genes: CRAT

33. solute carrier (L-carnitine)
   L-carnitine [cytosol] + octadecenoylcarnitine(5) [endoplasmic reticulum] <=> L-carnitine [endoplasmic reticulum] + octadecenoylcarnitine(5) [cytosol]
   Genes: SLC22A5

34. carnitine O-acetyltransferase ((13Z)-octadecenoyl-CoA), EC 2.3.1.7
   (13Z)-octadecenoyl-CoA + L-carnitine <=> CoA + octadecenoylcarnitine(5)  (endoplasmic reticulum)
   Genes: CRAT

35. solute carrier (L-carnitine)
   L-carnitine [cytosol] + (11Z)-octadecenoylcarnitine [endoplasmic reticulum] <=> L-carnitine [endoplasmic reticulum] + (11Z)-octadecenoylcarnitine [cytosol]
   Genes: SLC22A5

36. carnitine O-acetyltransferase (octadecenoylcarnitine(7)), EC 2.3.1.7
   CoA + (11Z)-octadecenoylcarnitine <=> cis-vaccenoyl-CoA + L-carnitine  (endoplasmic reticulum)
   Genes: CRAT

37. solute carrier (L-carnitine)
   L-carnitine [endoplasmic reticulum] + L-oleoylcarnitine [cytosol] => L-carnitine [cytosol] + L-oleoylcarnitine [endoplasmic reticulum]
   Genes: SLC22A5
   Evidence: PMID 14598172, 18406340, 6361812, 8132483, 1735445, 1988962, 2351134, 2355017, 7892212

38. solute carrier (L-carnitine)
   L-carnitine [cytosol] + (7Z)-octadecenoylcarnitine [endoplasmic reticulum] <=> L-carnitine [endoplasmic reticulum] + (7Z)-octadecenoylcarnitine [cytosol]
   Genes: SLC22A5

39. carnitine O-acetyltransferase (L-oleoylcarnitine), EC 2.3.1.7
   CoA + L-oleoylcarnitine <=> L-carnitine + oleoyl-CoA  (endoplasmic reticulum)
   Genes: CRAT
   Evidence: PMID 1735445, 1988962, 2355017, 6361812, 7892212

40. solute carrier ((9E)-octadecenoylcarnitine)
   (9E)-octadecenoylcarnitine [cytosol] + L-carnitine [endoplasmic reticulum] => (9E)-octadecenoylcarnitine [endoplasmic reticulum] + L-carnitine [cytosol]
   Genes: SLC22A5

41. carnitine O-acetyltransferase ((9E)-octadecenoylcarnitine), EC 2.3.1.7
   (9E)-octadecenoylcarnitine + CoA => (9E)-octadecenoyl-CoA + L-carnitine  (endoplasmic reticulum)
   Genes: CRAT

42. carnitine O-acetyltransferase ((7Z)-octadecenoyl-CoA), EC 2.3.1.7
   (7Z)-octadecenoyl-CoA + L-carnitine <=> CoA + (7Z)-octadecenoylcarnitine  (endoplasmic reticulum)
   Genes: CRAT

43. solute carrier ((6Z,9Z)-octadecadienoylcarnitine)
   (6Z,9Z)-octadecadienoylcarnitine [cytosol] + L-carnitine [endoplasmic reticulum] => (6Z,9Z)-octadecadienoylcarnitine [endoplasmic reticulum] + L-carnitine [cytosol]
   Genes: SLC22A5

44. carnitine O-acetyltransferase ((6Z,9Z)-octadecadienoylcarnitine), EC 2.3.1.7
   (6Z,9Z)-octadecadienoylcarnitine + CoA => (6Z,9Z)-octadecadienoyl-CoA + L-carnitine  (endoplasmic reticulum)
   Genes: CRAT

45. solute carrier (L-carnitine)
   L-carnitine [cytosol] + nonadecanoylcarnitine [endoplasmic reticulum] <=> L-carnitine [endoplasmic reticulum] + nonadecanoylcarnitine [cytosol]
   Genes: SLC22A5

46. carnitine O-acetyltransferase (nonadecanoylcarnitine), EC 2.3.1.7
   CoA + nonadecanoylcarnitine <=> L-carnitine + nonadecanoyl-CoA  (endoplasmic reticulum)
   Genes: CRAT

47. solute carrier (eicosanoylcarnitine)
   eicosanoylcarnitine [endoplasmic reticulum] + L-carnitine [cytosol] <=> eicosanoylcarnitine [cytosol] + L-carnitine [endoplasmic reticulum]
   Genes: SLC22A5

48. carnitine O-acetyltransferase (eicosanoylcarnitine), EC 2.3.1.7
   CoA + eicosanoylcarnitine <=> eicosanoyl-CoA + L-carnitine  (endoplasmic reticulum)
   Genes: CRAT

49. solute carrier (eicosenoylcarnitine(9))
   eicosenoylcarnitine(9) [endoplasmic reticulum] + L-carnitine [cytosol] <=> eicosenoylcarnitine(9) [cytosol] + L-carnitine [endoplasmic reticulum]
   Genes: SLC22A5

50. carnitine O-acetyltransferase ((11Z)-eicosenoyl-CoA), EC 2.3.1.7
   (11Z)-eicosenoyl-CoA + L-carnitine <=> CoA + eicosenoylcarnitine(9)  (endoplasmic reticulum)
   Genes: CRAT

51. solute carrier (eicosenoylcarnitine(11))
   eicosenoylcarnitine(11) [endoplasmic reticulum] + L-carnitine [cytosol] <=> eicosenoylcarnitine(11) [cytosol] + L-carnitine [endoplasmic reticulum]
   Genes: SLC22A5

52. carnitine O-acetyltransferase (9-eicosenoyl-CoA), EC 2.3.1.7
   9-eicosenoyl-CoA + L-carnitine <=> CoA + eicosenoylcarnitine(11)  (endoplasmic reticulum)
   Genes: CRAT

53. solute carrier (eicosenoylcarnitine(7))
   eicosenoylcarnitine(7) [endoplasmic reticulum] + L-carnitine [cytosol] <=> eicosenoylcarnitine(7) [cytosol] + L-carnitine [endoplasmic reticulum]
   Genes: SLC22A5

54. carnitine O-acetyltransferase ((13Z)-eicosenoyl-CoA), EC 2.3.1.7
   (13Z)-eicosenoyl-CoA + L-carnitine <=> CoA + eicosenoylcarnitine(7)  (endoplasmic reticulum)
   Genes: CRAT

55. solute carrier ((8Z,11Z)-eicosadienoylcarnitine)
   (8Z,11Z)-eicosadienoylcarnitine [cytosol] + L-carnitine [endoplasmic reticulum] <=> (8Z,11Z)-eicosadienoylcarnitine [endoplasmic reticulum] + L-carnitine [cytosol]
   Genes: SLC22A5

56. carnitine O-acetyltransferase ((8Z,11Z)-eicosadienoyl-CoA), EC 2.3.1.7
   (8Z,11Z)-eicosadienoyl-CoA + L-carnitine <=> (8Z,11Z)-eicosadienoylcarnitine + CoA  (endoplasmic reticulum)
   Genes: CRAT

57. solute carrier ((5Z,8Z,11Z)-eicosatrienoylcarnitine)
   (5Z,8Z,11Z)-eicosatrienoylcarnitine [cytosol] + L-carnitine [endoplasmic reticulum] <=> (5Z,8Z,11Z)-eicosatrienoylcarnitine [endoplasmic reticulum] + L-carnitine [cytosol]
   Genes: SLC22A5

58. carnitine O-acetyltransferase ((5Z,8Z,11Z)-eicosatrienoyl-CoA), EC 2.3.1.7
   (5Z,8Z,11Z)-eicosatrienoyl-CoA + L-carnitine <=> (5Z,8Z,11Z)-eicosatrienoylcarnitine + CoA  (endoplasmic reticulum)
   Genes: CRAT

59. solute carrier (heneicosanoylcarnitine)
   heneicosanoylcarnitine [endoplasmic reticulum] + L-carnitine [cytosol] <=> heneicosanoylcarnitine [cytosol] + L-carnitine [endoplasmic reticulum]
   Genes: SLC22A5

60. carnitine O-acetyltransferase (heneicosanoylcarnitine), EC 2.3.1.7
   CoA + heneicosanoylcarnitine <=> heneicosanoyl-CoA + L-carnitine  (endoplasmic reticulum)
   Genes: CRAT

61. solute carrier (docosanoylcarnitine)
   docosanoylcarnitine [endoplasmic reticulum] + L-carnitine [cytosol] <=> docosanoylcarnitine [cytosol] + L-carnitine [endoplasmic reticulum]
   Genes: SLC22A5

62. carnitine O-acetyltransferase (docosanoylcarnitine), EC 2.3.1.7
   CoA + docosanoylcarnitine <=> docosanoyl-CoA + L-carnitine  (endoplasmic reticulum)
   Genes: CRAT

63. solute carrier (docosenoylcarnitine)
   docosenoylcarnitine [endoplasmic reticulum] + L-carnitine [cytosol] <=> docosenoylcarnitine [cytosol] + L-carnitine [endoplasmic reticulum]
   Genes: SLC22A5

64. carnitine O-acetyltransferase ((13Z)-docosenoyl-CoA), EC 2.3.1.7
   (13Z)-docosenoyl-CoA + L-carnitine <=> CoA + docosenoylcarnitine  (endoplasmic reticulum)
   Genes: CRAT

65. solute carrier (docosenoylcarnitine(11))
   docosenoylcarnitine(11) [endoplasmic reticulum] + L-carnitine [cytosol] <=> docosenoylcarnitine(11) [cytosol] + L-carnitine [endoplasmic reticulum]
   Genes: SLC22A5

66. carnitine O-acetyltransferase ((11Z)-docosenoyl-CoA), EC 2.3.1.7
   (11Z)-docosenoyl-CoA + L-carnitine <=> CoA + docosenoylcarnitine(11)  (endoplasmic reticulum)
   Genes: CRAT

67. solute carrier (L-carnitine)
   L-carnitine [cytosol] + octadecatrienoylcarnitine [endoplasmic reticulum] <=> L-carnitine [endoplasmic reticulum] + octadecatrienoylcarnitine [cytosol]
   Genes: SLC22A5

68. carnitine O-acetyltransferase (octadecatrienoylcarnitine), EC 2.3.1.7
   CoA + octadecatrienoylcarnitine <=> L-carnitine + linolenoyl-CoA  (endoplasmic reticulum)
   Genes: CRAT

69. solute carrier ((6Z,9Z,12Z,15Z)-octadecatetraenoylcarnitine)
   (6Z,9Z,12Z,15Z)-octadecatetraenoylcarnitine [cytosol] + L-carnitine [endoplasmic reticulum] <=> (6Z,9Z,12Z,15Z)-octadecatetraenoylcarnitine [endoplasmic reticulum] + L-carnitine [cytosol]
   Genes: SLC22A5

70. carnitine O-acetyltransferase ((6Z,9Z,12Z,15Z)-octadecatetraenoyl-CoA), EC 2.3.1.7
   (6Z,9Z,12Z,15Z)-octadecatetraenoyl-CoA + L-carnitine <=> (6Z,9Z,12Z,15Z)-octadecatetraenoylcarnitine + CoA  (endoplasmic reticulum)
   Genes: CRAT

71. solute carrier ((8Z,11Z,14Z,17Z)-eicosatetraenoylcarnitine)
   (8Z,11Z,14Z,17Z)-eicosatetraenoylcarnitine [cytosol] + L-carnitine [endoplasmic reticulum] <=> (8Z,11Z,14Z,17Z)-eicosatetraenoylcarnitine [endoplasmic reticulum] + L-carnitine [cytosol]
   Genes: SLC22A5

72. carnitine O-acetyltransferase ((8Z,11Z,14Z,17Z)-eicosatetraenoyl-CoA), EC 2.3.1.7
   (8Z,11Z,14Z,17Z)-eicosatetraenoyl-CoA + L-carnitine <=> (8Z,11Z,14Z,17Z)-eicosatetraenoylcarnitine + CoA  (endoplasmic reticulum)
   Genes: CRAT

73. solute carrier ((5Z,8Z,11Z,14Z,17Z)-eicosapentaenoylcarnitine)
   (5Z,8Z,11Z,14Z,17Z)-eicosapentaenoylcarnitine [cytosol] + L-carnitine [endoplasmic reticulum] <=> (5Z,8Z,11Z,14Z,17Z)-eicosapentaenoylcarnitine [endoplasmic reticulum] + L-carnitine [cytosol]
   Genes: SLC22A5

74. carnitine O-acetyltransferase ((5Z,8Z,11Z,14Z,17Z)-eicosapentaenoyl-CoA), EC 2.3.1.7
   (5Z,8Z,11Z,14Z,17Z)-eicosapentaenoyl-CoA + L-carnitine <=> (5Z,8Z,11Z,14Z,17Z)-eicosapentaenoylcarnitine + CoA  (endoplasmic reticulum)
   Genes: CRAT

75. solute carrier ((7Z,10Z,13Z,16Z,19Z)-docosapentaenoylcarnitine)
   (7Z,10Z,13Z,16Z,19Z)-docosapentaenoylcarnitine [cytosol] + L-carnitine [endoplasmic reticulum] <=> (7Z,10Z,13Z,16Z,19Z)-docosapentaenoylcarnitine [endoplasmic reticulum] + L-carnitine [cytosol]
   Genes: SLC22A5

76. carnitine O-acetyltransferase ((7Z,10Z,13Z,16Z,19Z)-docosapentaenoyl-CoA), EC 2.3.1.7
   (7Z,10Z,13Z,16Z,19Z)-docosapentaenoyl-CoA + L-carnitine <=> (7Z,10Z,13Z,16Z,19Z)-docosapentaenoylcarnitine + CoA  (endoplasmic reticulum)
   Genes: CRAT

77. solute carrier (docosahexaenoylcarnitine)
   docosahexaenoylcarnitine [endoplasmic reticulum] + L-carnitine [cytosol] <=> docosahexaenoylcarnitine [cytosol] + L-carnitine [endoplasmic reticulum]
   Genes: SLC22A5

78. carnitine O-acetyltransferase ((4Z,7Z,10Z,13Z,16Z,19Z)-docosahexaenoyl-CoA), EC 2.3.1.7
   (4Z,7Z,10Z,13Z,16Z,19Z)-docosahexaenoyl-CoA + L-carnitine <=> CoA + docosahexaenoylcarnitine  (endoplasmic reticulum)
   Genes: CRAT

79. solute carrier ((11Z,14Z,17Z)-eicosatrienoylcarnitine)
   (11Z,14Z,17Z)-eicosatrienoylcarnitine [cytosol] + L-carnitine [endoplasmic reticulum] <=> (11Z,14Z,17Z)-eicosatrienoylcarnitine [endoplasmic reticulum] + L-carnitine [cytosol]
   Genes: SLC22A5

80. carnitine O-acetyltransferase ((11Z,14Z,17Z)-eicosatrienoyl-CoA), EC 2.3.1.7
   (11Z,14Z,17Z)-eicosatrienoyl-CoA + L-carnitine <=> (11Z,14Z,17Z)-eicosatrienoylcarnitine + CoA  (endoplasmic reticulum)
   Genes: CRAT

81. solute carrier (13,16,19-docosatrienoylcarnitine)
   13,16,19-docosatrienoylcarnitine [cytosol] + L-carnitine [endoplasmic reticulum] <=> 13,16,19-docosatrienoylcarnitine [endoplasmic reticulum] + L-carnitine [cytosol]
   Genes: SLC22A5

82. carnitine O-acetyltransferase (13,16,19-docosatrienoyl-CoA), EC 2.3.1.7
   13,16,19-docosatrienoyl-CoA + L-carnitine <=> 13,16,19-docosatrienoylcarnitine + CoA  (endoplasmic reticulum)
   Genes: CRAT

83. solute carrier (10,13,16,19-docosatetraenoylcarnitine)
   10,13,16,19-docosatetraenoylcarnitine [cytosol] + L-carnitine [endoplasmic reticulum] <=> 10,13,16,19-docosatetraenoylcarnitine [endoplasmic reticulum] + L-carnitine [cytosol]
   Genes: SLC22A5

84. carnitine O-acetyltransferase (10,13,16,19-docosatetraenoyl-CoA), EC 2.3.1.7
   10,13,16,19-docosatetraenoyl-CoA + L-carnitine <=> 10,13,16,19-docosatetraenoylcarnitine + CoA  (endoplasmic reticulum)
   Genes: CRAT

85. solute carrier (12,15,18,21-tetracosatetraenoylcarnitine)
   12,15,18,21-tetracosatetraenoylcarnitine [cytosol] + L-carnitine [endoplasmic reticulum] <=> 12,15,18,21-tetracosatetraenoylcarnitine [endoplasmic reticulum] + L-carnitine [cytosol]
   Genes: SLC22A5

86. carnitine O-acetyltransferase (12,15,18,21-tetracosatetraenoyl-CoA), EC 2.3.1.7
   12,15,18,21-tetracosatetraenoyl-CoA + L-carnitine <=> 12,15,18,21-tetracosatetraenoylcarnitine + CoA  (endoplasmic reticulum)
   Genes: CRAT

87. solute carrier (L-carnitine)
   L-carnitine [cytosol] + linoleic-carnitine [endoplasmic reticulum] <=> L-carnitine [endoplasmic reticulum] + linoleic-carnitine [cytosol]
   Genes: SLC22A5

88. palmitoyl-CoA:L-carnitine O-palmitoyltransferase, EC 2.3.1.7
   CoA + linoleic-carnitine <=> L-carnitine + linoleoyl-CoA  (endoplasmic reticulum)
   Genes: CRAT

89. solute carrier (gamma-linolenoylcarnitine)
   gamma-linolenoylcarnitine [endoplasmic reticulum] + L-carnitine [cytosol] <=> gamma-linolenoylcarnitine [cytosol] + L-carnitine [endoplasmic reticulum]
   Genes: SLC22A5

90. carnitine O-acetyltransferase (gamma-linolenoylcarnitine), EC 2.3.1.7
   CoA + gamma-linolenoylcarnitine <=> gamma-linolenoyl-CoA + L-carnitine  (endoplasmic reticulum)
   Genes: CRAT

91. solute carrier (eicosatrienoylcarnitine)
   eicosatrienoylcarnitine [endoplasmic reticulum] + L-carnitine [cytosol] <=> eicosatrienoylcarnitine [cytosol] + L-carnitine [endoplasmic reticulum]
   Genes: SLC22A5

92. carnitine O-acetyltransferase (eicosatrienoylcarnitine), EC 2.3.1.7
   CoA + eicosatrienoylcarnitine <=> dihomo-gamma-linolenoyl-CoA + L-carnitine  (endoplasmic reticulum)
   Genes: CRAT

93. solute carrier (arachidonyl-carnitine)
   arachidonyl-carnitine [endoplasmic reticulum] + L-carnitine [cytosol] <=> arachidonyl-carnitine [cytosol] + L-carnitine [endoplasmic reticulum]
   Genes: SLC22A5

94. palmitoyl-CoA:L-carnitine O-palmitoyltransferase, EC 2.3.1.7
   arachidonyl-carnitine + CoA <=> arachidonoyl-CoA + L-carnitine  (endoplasmic reticulum)
   Genes: CRAT

95. solute carrier (L-carnitine)
   L-carnitine [cytosol] + docosatetraenoylcarnitine [endoplasmic reticulum] <=> L-carnitine [endoplasmic reticulum] + docosatetraenoylcarnitine [cytosol]
   Genes: SLC22A5

96. carnitine O-acetyltransferase ((7Z,10Z,13Z,16Z)-docosatetraenoyl-CoA), EC 2.3.1.7
   (7Z,10Z,13Z,16Z)-docosatetraenoyl-CoA + L-carnitine <=> CoA + docosatetraenoylcarnitine  (endoplasmic reticulum)
   Genes: CRAT

97. solute carrier ((4Z,7Z,10Z,13Z,16Z)-docosapentaenoylcarnitine)
   (4Z,7Z,10Z,13Z,16Z)-docosapentaenoylcarnitine [cytosol] + L-carnitine [endoplasmic reticulum] <=> (4Z,7Z,10Z,13Z,16Z)-docosapentaenoylcarnitine [endoplasmic reticulum] + L-carnitine [cytosol]
   Genes: SLC22A5

98. carnitine O-acetyltransferase ((4Z,7Z,10Z,13Z,16Z)-docosapentaenoyl-CoA), EC 2.3.1.7
   (4Z,7Z,10Z,13Z,16Z)-docosapentaenoyl-CoA + L-carnitine <=> (4Z,7Z,10Z,13Z,16Z)-docosapentaenoylcarnitine + CoA  (endoplasmic reticulum)
   Genes: CRAT

99. solute carrier (eicosadienoylcarnitine)
   eicosadienoylcarnitine [endoplasmic reticulum] + L-carnitine [cytosol] <=> eicosadienoylcarnitine [cytosol] + L-carnitine [endoplasmic reticulum]
   Genes: SLC22A5

100. carnitine O-acetyltransferase ((11Z,14Z)-eicosadienoyl-CoA), EC 2.3.1.7
   (11Z,14Z)-eicosadienoyl-CoA + L-carnitine <=> CoA + eicosadienoylcarnitine  (endoplasmic reticulum)
   Genes: CRAT

101. solute carrier ((13Z,16Z)-docosadienoylcarnitine)
   (13Z,16Z)-docosadienoylcarnitine [cytosol] + L-carnitine [endoplasmic reticulum] <=> (13Z,16Z)-docosadienoylcarnitine [endoplasmic reticulum] + L-carnitine [cytosol]
   Genes: SLC22A5

102. carnitine O-acetyltransferase ((13Z,16Z)-docosadienoyl-CoA), EC 2.3.1.7
   (13Z,16Z)-docosadienoyl-CoA + L-carnitine <=> (13Z,16Z)-docosadienoylcarnitine + CoA + H+  (endoplasmic reticulum)
   Genes: CRAT

103. solute carrier (10,13,16-docosatrienoylcarnitine)
   10,13,16-docosatrienoylcarnitine [cytosol] + L-carnitine [endoplasmic reticulum] <=> 10,13,16-docosatrienoylcarnitine [endoplasmic reticulum] + L-carnitine [cytosol]
   Genes: SLC22A5

104. carnitine O-acetyltransferase (10,13,16-docosatrienoyl-CoA), EC 2.3.1.7
   10,13,16-docosatrienoyl-CoA + L-carnitine <=> 10,13,16-docosatrienoylcarnitine + CoA  (endoplasmic reticulum)
   Genes: CRAT

105. carnitine O-palmitoyltransferase (tricosanoylcarnitine), EC 2.3.1.21
   CoA + tricosanoylcarnitine <=> L-carnitine + tricosanoyl-CoA  (cytosol)
   Genes: CPT1A or CPT1C or CPT1B

106. solute carrier (L-carnitine)
   L-carnitine [cytosol] + tricosanoylcarnitine [endoplasmic reticulum] <=> L-carnitine [endoplasmic reticulum] + tricosanoylcarnitine [cytosol]
   Genes: SLC22A5

107. carnitine O-acetyltransferase (tricosanoylcarnitine), EC 2.3.1.7
   CoA + tricosanoylcarnitine <=> L-carnitine + tricosanoyl-CoA  (endoplasmic reticulum)
   Genes: CRAT

108. solute carrier (L-carnitine)
   L-carnitine [cytosol] + tetracosanoylcarnitine [endoplasmic reticulum] <=> L-carnitine [endoplasmic reticulum] + tetracosanoylcarnitine [cytosol]
   Genes: SLC22A5

109. carnitine O-acetyltransferase (tetracosanoylcarnitine), EC 2.3.1.7
   CoA + tetracosanoylcarnitine <=> L-carnitine + tetracosanoyl-CoA  (endoplasmic reticulum)
   Genes: CRAT

110. solute carrier ((15Z)-tetracosenoylcarnitine)
   (15Z)-tetracosenoylcarnitine [cytosol] + L-carnitine [endoplasmic reticulum] <=> (15Z)-tetracosenoylcarnitine [endoplasmic reticulum] + L-carnitine [cytosol]
   Genes: SLC22A5

111. carnitine O-acetyltransferase ((15Z)-tetracosenoyl-CoA), EC 2.3.1.7
   (15Z)-tetracosenoyl-CoA + L-carnitine <=> (15Z)-tetracosenoylcarnitine + CoA  (endoplasmic reticulum)
   Genes: CRAT

112. carnitine O-palmitoyltransferase (tetracosanoylcarnitine), EC 2.3.1.21
   CoA + tetracosanoylcarnitine <=> L-carnitine + tetracosanoyl-CoA  (cytosol)
   Genes: CPT1A or CPT1C or CPT1B

113. carnitine O-palmitoyltransferase ((15Z)-tetracosenoyl-CoA), EC 2.3.1.21
   (15Z)-tetracosenoyl-CoA + L-carnitine <=> (15Z)-tetracosenoylcarnitine + CoA  (cytosol)
   Genes: CPT1A or CPT1C or CPT1B

114. carnitine O-palmitoyltransferase (hexacosanoylcarnitine), EC 2.3.1.21
   CoA + hexacosanoylcarnitine <=> hexacosanoyl-CoA + L-carnitine  (cytosol)
   Genes: CPT1A or CPT1C or CPT1B

115. solute carrier (hexacosanoylcarnitine)
   hexacosanoylcarnitine [endoplasmic reticulum] + L-carnitine [cytosol] <=> hexacosanoylcarnitine [cytosol] + L-carnitine [endoplasmic reticulum]
   Genes: SLC22A5

116. carnitine O-acetyltransferase (hexacosanoylcarnitine), EC 2.3.1.7
   CoA + hexacosanoylcarnitine <=> hexacosanoyl-CoA + L-carnitine  (endoplasmic reticulum)
   Genes: CRAT

117. solute carrier (hexacosenoylcarnitine)
   hexacosenoylcarnitine [endoplasmic reticulum] + L-carnitine [cytosol] <=> hexacosenoylcarnitine [cytosol] + L-carnitine [endoplasmic reticulum]
   Genes: SLC22A5

118. carnitine O-palmitoyltransferase (hexacosenoylcarnitine), EC 2.3.1.21
   CoA + hexacosenoylcarnitine <=> hexacosenoyl-CoA + L-carnitine  (cytosol)
   Genes: CPT1A or CPT1C or CPT1B

119. carnitine O-palmitoyltransferase ((9Z,12Z,15Z,18Z,21Z)-tetracosapentaenoyl-CoA), EC 2.3.1.21
   (9Z,12Z,15Z,18Z,21Z)-tetracosapentaenoyl-CoA + L-carnitine <=> (9Z,12Z,15Z,18Z,21Z)-tetracosapentaenoylcarnitine + CoA  (cytosol)
   Genes: CPT1A or CPT1C or CPT1B

120. solute carrier ((9Z,12Z,15Z,18Z,21Z)-tetracosapentaenoylcarnitine)
   (9Z,12Z,15Z,18Z,21Z)-tetracosapentaenoylcarnitine [cytosol] + L-carnitine [endoplasmic reticulum] <=> (9Z,12Z,15Z,18Z,21Z)-tetracosapentaenoylcarnitine [endoplasmic reticulum] + L-carnitine [cytosol]
   Genes: SLC22A5

121. carnitine O-acetyltransferase ((9Z,12Z,15Z,18Z,21Z)-tetracosapentaenoyl-CoA), EC 2.3.1.7
   (9Z,12Z,15Z,18Z,21Z)-tetracosapentaenoyl-CoA + L-carnitine <=> (9Z,12Z,15Z,18Z,21Z)-tetracosapentaenoylcarnitine + CoA  (endoplasmic reticulum)
   Genes: CRAT

122. carnitine O-palmitoyltransferase ((9Z,12Z,15Z,18Z)-tetracosatetraenoyl-CoA), EC 2.3.1.21
   (9Z,12Z,15Z,18Z)-tetracosatetraenoyl-CoA + L-carnitine <=> (9Z,12Z,15Z,18Z)-tetracosatetraenoylcarnitine + CoA  (cytosol)
   Genes: CPT1A or CPT1B

123. solute carrier ((9Z,12Z,15Z,18Z)-tetracosatetraenoylcarnitine)
   (9Z,12Z,15Z,18Z)-tetracosatetraenoylcarnitine [cytosol] + L-carnitine [endoplasmic reticulum] <=> (9Z,12Z,15Z,18Z)-tetracosatetraenoylcarnitine [endoplasmic reticulum] + L-carnitine [cytosol]
   Genes: SLC22A5

124. carnitine O-acetyltransferase ((9Z,12Z,15Z,18Z)-tetracosatetraenoyl-CoA), EC 2.3.1.7
   (9Z,12Z,15Z,18Z)-tetracosatetraenoyl-CoA + L-carnitine <=> (9Z,12Z,15Z,18Z)-tetracosatetraenoylcarnitine + CoA  (endoplasmic reticulum)
   Genes: CRAT

125. carnitine O-palmitoyltransferase ((6Z,9Z,12Z,15Z,18Z)-tetracosapentaenoyl-CoA), EC 2.3.1.21
   (6Z,9Z,12Z,15Z,18Z)-tetracosapentaenoyl-CoA + L-carnitine <=> (6Z,9Z,12Z,15Z,18Z)-tetracosapentaenoylcarnitine + CoA  (cytosol)
   Genes: CPT1A or CPT1C or CPT1B

126. solute carrier ((6Z,9Z,12Z,15Z,18Z)-tetracosapentaenoylcarnitine)
   (6Z,9Z,12Z,15Z,18Z)-tetracosapentaenoylcarnitine [cytosol] + L-carnitine [endoplasmic reticulum] <=> (6Z,9Z,12Z,15Z,18Z)-tetracosapentaenoylcarnitine [endoplasmic reticulum] + L-carnitine [cytosol]
   Genes: SLC22A5

127. carnitine O-acetyltransferase ((6Z,9Z,12Z,15Z,18Z)-tetracosapentaenoyl-CoA), EC 2.3.1.7
   (6Z,9Z,12Z,15Z,18Z)-tetracosapentaenoyl-CoA + L-carnitine <=> (6Z,9Z,12Z,15Z,18Z)-tetracosapentaenoylcarnitine + CoA  (endoplasmic reticulum)
   Genes: CRAT

128. carnitine O-palmitoyltransferase, EC 2.3.1.21
   (6Z,9Z,12Z,15Z,18Z,21Z)-tetracosahexaenoyl-CoA + L-carnitine <=> (6Z,9Z,12Z,15Z,18Z,21Z)-tetracosahexaenoylcarnitine + CoA  (cytosol)
   Genes: CPT1A or CPT1C or CPT1B

129. solute carrier ((6Z,9Z,12Z,15Z,18Z,21Z)-tetracosahexaenoylcarnitine)
   (6Z,9Z,12Z,15Z,18Z,21Z)-tetracosahexaenoylcarnitine [cytosol] + L-carnitine [endoplasmic reticulum] <=> (6Z,9Z,12Z,15Z,18Z,21Z)-tetracosahexaenoylcarnitine [endoplasmic reticulum] + L-carnitine [cytosol]
   Genes: SLC22A5

130. carnitine O-acetyltransferase ((6Z,9Z,12Z,15Z,18Z,21Z)-tetracosahexaenoyl-CoA), EC 2.3.1.7
   (6Z,9Z,12Z,15Z,18Z,21Z)-tetracosahexaenoyl-CoA + L-carnitine <=> (6Z,9Z,12Z,15Z,18Z,21Z)-tetracosahexaenoylcarnitine + CoA  (endoplasmic reticulum)
   Genes: CRAT

131. carnitine O-acetyltransferase (hexacosenoylcarnitine), EC 2.3.1.7
   CoA + hexacosenoylcarnitine <=> hexacosenoyl-CoA + L-carnitine  (endoplasmic reticulum)
   Genes: CRAT